One subsystem of Lactobacillus plantarum strain TISTR875 (Tjmoutinho/Lactobacillus), a genome-scale metabolic model of Lactiplantibacillus plantarum: 18 reactions and 5 genes.
The model file names no subsystems; reactions are grouped by the subsystem or pathway that their identifiers have in BiGG, VMH, KEGG or MetaCyc, so a group may be only a fragment of its pathway.

reaction | equation | compartment | EC | gene rule | PMID
Dodecanoyl-[acyl-carrier protein]:malonyl-CoA C-acyltransferase(decarboxylating, oxoacyl- and enoyl-reducing) | NADH + 2 H+ + (2E)-Dodecenoyl-[acp] -> NAD + Dodecanoyl-ACP | cytosol | 1.3.1.9, 2.3.1.86 | 1590_._348_._peg_._722 | -
dodecanoyl-[acyl-carrier-protein]:malonyl-[acyl-carrier-protein] C-acyltransferase (decarboxylating) | Dodecanoyl-ACP + Malonyl-acyl-carrierprotein- -> CO2 + 3-oxotetradecanoyl-acp + ACP | cytosol | 2.3.1.179, 2.3.1.180, 2.3.1.41 | (1590_._348_._peg_._29 or 1590_._348_._peg_._712) and 1590_._348_._peg_._716 | -
[Acyl-carrier-protein] acetyltransferase | CoA + H+ + hexadecanoyl-acp <-> Palmitoyl-CoA + ACP | cytosol | - | 1590_._348_._peg_._714 | -
Malonyl-CoA:[acyl-carrier-protein] S-malonyltransferase | H+ + Malonyl-CoA + ACP <-> CoA + Malonyl-acyl-carrierprotein- | cytosol | 2.3.1.39, 2.3.1.85, 2.3.1.86 | 1590_._348_._peg_._714 | -
butyryl-[acyl-carrier protein]:malonyl-[acyl-carrier-protein] C-acyltransferase (decarboxylating) | Butyryl-ACP + Malonyl-acyl-carrierprotein- -> CO2 + 3-Oxohexanoyl-[acp] + ACP | cytosol | 2.3.1.179, 2.3.1.180, 2.3.1.41 | (1590_._348_._peg_._29 or 1590_._348_._peg_._712) and 1590_._348_._peg_._716 | -
acetyl-CoA:[acyl-carrier-protein] S-acetyltransferase | Acetyl-CoA + ACP <-> CoA + Acetyl-ACP | cytosol | 2.3.1.179, 2.3.1.180, 2.3.1.38 | (1590_._348_._peg_._29 or 1590_._348_._peg_._712) and 1590_._348_._peg_._716 | -
Acyl-[acyl-carrier-protein]:malonyl-[acyl-carrier-protein] C-acyltransferase (decarboxylating) | Malonyl-acyl-carrierprotein- + Acetyl-ACP -> CO2 + Acetoacetyl-ACP + ACP | cytosol | 2.3.1.179, 2.3.1.180, 2.3.1.41 | (1590_._348_._peg_._29 or 1590_._348_._peg_._712) and 1590_._348_._peg_._716 | -
hexanoyl-[acyl-carrier protein]:malonyl-[acyl-carrier-protein] C-acyltransferase (decarboxylating) | H+ + Hexanoyl-ACP + Malonyl-acyl-carrierprotein- -> CO2 + 3-oxooctanoyl-acp + ACP | cytosol | 2.3.1.179, 2.3.1.180, 2.3.1.41 | (1590_._348_._peg_._29 or 1590_._348_._peg_._712) and 1590_._348_._peg_._716 | -
Decanoyl-[acyl-carrier protein]:malonyl-[acyl-carrier-protein] C-acyltransferase (decarboxylating) | Decanoyl-ACP + Malonyl-acyl-carrierprotein- -> CO2 + 3-oxododecanoyl-acp + ACP | cytosol | 2.3.1.179, 2.3.1.180, 2.3.1.41 | (1590_._348_._peg_._29 or 1590_._348_._peg_._712) and 1590_._348_._peg_._716 | -
Tetradecanoyl-[acyl-carrier protein]:malonyl-[acyl-carrier-protein] C-acyltransferase (decarboxylating) | Myristoyl-ACP + Malonyl-acyl-carrierprotein- -> CO2 + 3-oxohexadecanoyl-acp + ACP | cytosol | 2.3.1.179, 2.3.1.180, 2.3.1.41 | (1590_._348_._peg_._29 or 1590_._348_._peg_._712) and 1590_._348_._peg_._716 | -
Octanoyl-[acyl-carrier protein]:malonyl-[acyl-carrier-protein] C-acyltransferase (decarboxylating) | Octanoyl-ACP + Malonyl-acyl-carrierprotein- -> CO2 + 3-oxodecanoyl-acp + ACP | cytosol | 2.3.1.179, 2.3.1.180, 2.3.1.41 | (1590_._348_._peg_._29 or 1590_._348_._peg_._712) and 1590_._348_._peg_._716 | -
Decanoyl-[acyl-carrier protein]:malonyl-CoA C-acyltransferase(decarboxylating, oxoacyl- and enoyl-reducing) | NADH + 2 H+ + (2E)-Decenoyl-[acp] -> NAD + Decanoyl-ACP | cytosol | 1.3.1.9, 2.3.1.86 | 1590_._348_._peg_._722 | -
Butyryl-[acyl-carrier protein]:malonyl-CoA C-acyltransferase(decarboxylating, oxoacyl- and enoyl-reducing) | NADH + 2 H+ + But-2-enoyl-[acyl-carrier protein] -> NAD + Butyryl-ACP | cytosol | 1.3.1.9, 2.3.1.86 | 1590_._348_._peg_._722 | -
rxn07579 | NADH + H+ + (2E)-Octadecenoyl-[acp] <-> NAD + Stearoyl-[acyl-carrier protein] | cytosol | 1.3.1.-, 1.3.1.9 | 1590_._348_._peg_._722 | -
Octanoyl-[acyl-carrier protein]:malonyl-CoA C-acyltransferase(decarboxylating, oxoacyl- and enoyl-reducing) | NADH + H+ + (2E)-Octenoyl-[acp] -> NAD + Octanoyl-ACP | cytosol | 1.3.1.9, 2.3.1.86 | 1590_._348_._peg_._722 | -
Hexadecanoyl-[acyl-carrier protein]:malonyl-CoA C-acyltransferase(decarboxylating, oxoacyl- and enoyl-reducing) | NADH + H+ + (2E)-Hexadecenoyl-[acp] -> NAD + hexadecanoyl-acp | cytosol | 1.3.1.9, 2.3.1.86 | 1590_._348_._peg_._722 | -
Tetradecanoyl-[acyl-carrier protein]:malonyl-CoA C-acyltransferase(decarboxylating, oxoacyl- and enoyl-reducing) | NADH + 2 H+ + (2E)-Tetradecenoyl-[acp] -> NAD + Myristoyl-ACP | cytosol | 1.3.1.9, 2.3.1.86 | 1590_._348_._peg_._722 | -
Hexanoyl-[acyl-carrier protein]:malonyl-CoA C-acyltransferase(decarboxylating, oxoacyl- and enoyl-reducing) | NADH + H+ + (2E)-Hexenoyl-[acp] -> NAD + Hexanoyl-ACP | cytosol | 1.3.1.9, 2.3.1.86 | 1590_._348_._peg_._722 | -

Genes: 1590_._348_._peg_._29, 1590_._348_._peg_._712, 1590_._348_._peg_._716, 1590_._348_._peg_._722, 1590_._348_._peg_._714

Subsystem: Fatty acid biosynthesis